One subsystem of KBase model GCF_000025005.1, a genome-scale metabolic model of Thermobaculum terrenum ATCC BAA-798: 16 reactions and 22 genes.
The model file names no subsystems; reactions are grouped by the subsystem or pathway that their identifiers have in BiGG, VMH, KEGG or MetaCyc, so a group may be only a fragment of its pathway.

- GLCN → H2O + 2-keto-3-deoxygluconate in the cytosol. D-gluconate hydro-lyase (2-dehydro-3-deoxy-D-gluconate-forming) (EC 4.2.1.140, 4.2.1.39), encoded by TTER_RS11235 and TTER_RS08460.
- ATP + 2-keto-3-deoxygluconate ⇌ ADP + H+ + 2-Keto-3-deoxy-6-phosphogluconate in the cytosol. ATP:2-dehydro-3-deoxy-D-gluconate 6-phosphotransferase (EC 2.7.1.178, 2.7.1.45), encoded by TTER_RS11540.
- 2-Keto-3-deoxy-6-phosphogluconate ⇌ Pyruvate + Glyceraldehyde3-phosphate in the cytosol. 2-dehydro-3-deoxy-D-gluconate-6-phosphate D-glyceraldehyde-3-phosphate-lyase (EC 4.1.2.-, 4.1.2.14), encoded by TTER_RS13725.
- Glyceraldehyde3-phosphate + Sedoheptulose7-phosphate ⇌ D-fructose-6-phosphate + D-Erythrose4-phosphate in the cytosol. sedoheptulose-7-phosphate:D-glyceraldehyde-3-phosphate glyceronetransferase (EC 2.2.1.2), encoded by TTER_RS02055.
- Glyceraldehyde3-phosphate + Sedoheptulose7-phosphate ⇌ ribose-5-phosphate + D-Xylulose5-phosphate in the cytosol. Sedoheptulose-7-phosphate:D-glyceraldehyde-3-phosphate glycolaldehyde transferase (EC 2.2.1.1), encoded by TTER_RS02060 or TTER_RS07770 or TTER_RS07775.
- ribose-5-phosphate ⇌ D-Ribulose5-phosphate in the cytosol. D-ribose-5-phosphate aldose-ketose-isomerase (EC 5.3.1.6), encoded by TTER_RS07420 or TTER_RS12485.
- D-Ribulose5-phosphate ⇌ D-Xylulose5-phosphate in the cytosol. D-Ribulose-5-phosphate 3-epimerase (EC 5.1.3.1), encoded by TTER_RS01425 and TTER_RS10175.
- Phosphate + D-Xylulose5-phosphate → H2O + Glyceraldehyde3-phosphate + Acetylphosphate in the cytosol. D-Xylulose 5-phosphate D-glyceraldehyde-3-phosphate-lyase (adding phosphate; acetyl-phosphate-forming) (EC 4.1.2.22, 4.1.2.9), encoded by TTER_RS12805.
- ATP + D-Ribose ⇌ ADP + H+ + ribose-5-phosphate in the cytosol. ATP:D-ribose 5-phosphotransferase (EC 2.7.1.15), encoded by TTER_RS11590 and TTER_RS00700 and TTER_RS01765 and TTER_RS12745.
- ATP + ribose-5-phosphate ⇌ AMP + H+ + PRPP in the cytosol. ATP:D-ribose-5-phosphate diphosphotransferase (EC 2.7.6.1), encoded by TTER_RS00080.
- NAD + beta-D-Glucose ⇌ NADH + H+ + Gluconolactone in the cytosol. beta-D-Glucose:NAD+ 1-oxoreductase (EC 1.1.1.118, 1.1.1.47), encoded by TTER_RS10760.
- NADP + beta-D-Glucose ⇌ NADPH + H+ + Gluconolactone in the cytosol. beta-D-Glucose:NADP+ 1-oxoreductase (EC 1.1.1.119, 1.1.1.47), encoded by TTER_RS10760.
- ADP + H+ + deoxyribose-5-phosphate ⇌ ATP + Thyminose in the cytosol. Deoxyribokinase (EC 2.7.1.15), encoded by TTER_RS11590 and TTER_RS00700 and TTER_RS01765 and TTER_RS12745.
- NADP + beta-D-Glucose 6-phosphate ⇌ NADPH + H+ + 6-phospho-D-glucono-1-5-lactone in the cytosol. beta-D-Glucose-6-phosphate:NADP+ 1-oxoreductase (EC 1.1.1.49), encoded by TTER_RS02045.
- H2O + 6-phospho-D-glucono-1-5-lactone → H+ + 6-Phospho-D-gluconate in the cytosol. 6-Phospho-D-glucono-1,5-lactone lactonohydrolase (EC 3.1.1.31), encoded by TTER_RS02040.
- NADP + 6-Phospho-D-gluconate → NADPH + CO2 + D-Ribulose5-phosphate in the cytosol. 6-Phospho-D-gluconate:NADP+ 2-oxidoreductase (decarboxylating) (EC 1.1.1.351, 1.1.1.44), encoded by TTER_RS04195.

Subsystem: Pentose phosphate pathway